Cardiolipin Biosynthesis CL(18:2(9Z,12Z)/22:5(7Z,10Z,13Z,16Z,19Z)/22:5(7Z,10Z,13Z,16Z,19Z)/18:0) (SMP0094998, PW096019)

Organism: Rattus norvegicus
Category: Metabolic

Description:
Cardiolipin (CL) is an important component of the inner mitochondrial membrane where it constitutes about 20% of the total lipid composition. It is essential for the optimal function of numerous enzymes that are involved in mitochondrial energy metabolism (Wikipedia). Cardiolipin biosynthesis occurs mainly in the mitochondria, but there also exists an alternative synthesis route for CDP-diacylglycerol that takes place in the endoplasmic reticulum. This second route may supplement this pathway. All membrane-localized enzymes are coloured dark green in the image. First, dihydroxyacetone phosphate (or glycerone phosphate) from glycolysis is used by the cytosolic enzyme glycerol-3-phosphate dehydrogenase [NAD(+)] to synthesize sn-glycerol 3-phosphate. Second, the mitochondrial outer membrane enzyme glycerol-3-phosphate acyltransferase esterifies an acyl-group to the sn-1 position of sn-glycerol 3-phosphate to form 1-acyl-sn-glycerol 3-phosphate (lysophosphatidic acid or LPA). Third, the enzyme 1-acyl-sn-glycerol-3-phosphate acyltransferase converts LPA into phosphatidic acid (PA or 1,2-diacyl-sn-glycerol 3-phosphate) by esterifying an acyl-group to the sn-2 position of the glycerol backbone. PA is then transferred to the inner mitochondrial membrane to continue cardiolipin synthesis. Fourth, magnesium-dependent phosphatidate cytidylyltransferase catalyzes the conversion of PA into CDP-diacylglycerol. Fifth, CDP-diacylglycerol--glycerol-3-phosphate 3-phosphatidyltransferase synthesizes phosphatidylglycerophosphate (PGP). Sixth, phosphatidylglycerophosphatase and protein-tyrosine phosphatase dephosphorylates PGP to form phosphatidylglycerol (PG). Last, cardiolipin synthase catalyzes the synthesis of cardiolipin by transferring a phosphatidyl group from a second CDP-diacylglycerol to PG. It requires a divalent metal cation cofactor.

Reactions:
1. NADH + Dihydroxyacetone phosphate + Hydrogen Ion => NAD + Glycerol 3-phosphate; catalysed by Glycerol-3-phosphate dehydrogenase [NAD(+)], cytoplasmic (Gpd1l)
2. Linoleoyl-CoA + Glycerol 3-phosphate => Coenzyme A + LPA(18:2(9Z,12Z)/0:0); catalysed by Glycerol-3-phosphate acyltransferase 2, mitochondrial (Gpat2)
3. Clupanodonoyl-CoA + LPA(18:2(9Z,12Z)/0:0) => Coenzyme A + PA(18:2(9Z,12Z)/22:5(7Z,10Z,13Z,16Z,19Z)); catalysed by 1-acylglycerol-3-phosphate O-acyltransferase 1
4. Transport: PA(18:2(9Z,12Z)/22:5(7Z,10Z,13Z,16Z,19Z)) [Mitochondrial Outer Membrane] => PA(18:2(9Z,12Z)/22:5(7Z,10Z,13Z,16Z,19Z)) [Mitochondrial Inner Membrane]
5. PA(18:2(9Z,12Z)/22:5(7Z,10Z,13Z,16Z,19Z)) + Cytidine triphosphate => CDP-DG(18:2(9Z,12Z)/22:5(7Z,10Z,13Z,16Z,19Z)) + Pyrophosphate; catalysed by Phosphatidate cytidylyltransferase (Cds2); EC 2.7.7.41
6. CDP-DG(18:2(9Z,12Z)/22:5(7Z,10Z,13Z,16Z,19Z)) + Glycerol 3-phosphate => Cytidine monophosphate + PGP(18:2(9Z,12Z)/22:5(7Z,10Z,13Z,16Z,19Z)); catalysed by CDP-diacylglycerol--glycerol-3-phosphate 3-phosphatidyltransferase (Pgs1); EC 2.7.8.5
7. Water + PGP(18:2(9Z,12Z)/22:5(7Z,10Z,13Z,16Z,19Z)) => PG(18:2(9Z,12Z)/22:5(7Z,10Z,13Z,16Z,19Z)) + Phosphate; catalysed by Phosphatidylglycerophosphatase and protein-tyrosine phosphatase 1 (Ptpmt1)
8. CDP-DG(22:5(7Z,10Z,13Z,16Z,19Z)/18:0) + PG(18:2(9Z,12Z)/22:5(7Z,10Z,13Z,16Z,19Z)) => Cytidine monophosphate + CL(18:2(9Z,12Z)/22:5(7Z,10Z,13Z,16Z,19Z)/22:5(7Z,10Z,13Z,16Z,19Z)/18:0); catalysed by Cardiolipin synthase (CMP-forming) (Crls1)

Linked pathways:
Glycolysis via Dihydroxyacetone phosphate

Proteins:
Phosphatidate cytidylyltransferase (Cds2, G3V8W2); Phosphatidylglycerophosphatase and protein-tyrosine phosphatase 1 (Ptpmt1, G3V7B6); CDP-diacylglycerol--glycerol-3-phosphate 3-phosphatidyltransferase (Pgs1, D4A5W8); Cardiolipin synthase (CMP-forming) (Crls1, Q5U2V5); Glycerol-3-phosphate dehydrogenase [NAD(+)] (Gpd1l, D3ZAP9); Glycerol-3-phosphate acyltransferase 2, mitochondrial (Gpat2, D3ZI76); 1-acylglycerol-3-phosphate O-acyltransferase 1

Metabolites:
CDP-DG(18:2(9Z,12Z)/22:5(7Z,10Z,13Z,16Z,19Z)); CDP-DG(22:5(7Z,10Z,13Z,16Z,19Z)/18:0); CL(18:2(9Z,12Z)/22:5(7Z,10Z,13Z,16Z,19Z)/22:5(7Z,10Z,13Z,16Z,19Z)/18:0); Clupanodonoyl-CoA; Coenzyme A; Cytidine monophosphate; Cytidine triphosphate; Dihydroxyacetone phosphate; Glycerol 3-phosphate; Hydrogen Ion; LPA(18:2(9Z,12Z)/0:0); Linoleoyl-CoA; NAD; NADH; PA(18:2(9Z,12Z)/22:5(7Z,10Z,13Z,16Z,19Z)); PG(18:2(9Z,12Z)/22:5(7Z,10Z,13Z,16Z,19Z)); PGP(18:2(9Z,12Z)/22:5(7Z,10Z,13Z,16Z,19Z)); Phosphate; Pyrophosphate; Water